iFX1172 (FengxuSysbio/eciFX1172): Amino Acid Metabolism
Organism: an organism or community that the file does not name
4 reactions and 5 genes.
The model file names no subsystems; reactions are grouped by the subsystem or pathway that their identifiers have in BiGG, VMH, KEGG or MetaCyc, so a group may be only a fragment of its pathway.

reaction | equation | compartment | EC | gene rule | PMID
ALAD_L: L-alanine dehydrogenase | L-Alanine + H2O + Nicotinamide adenine dinucleotide -> H+ + Nicotinamide adenine dinucleotide - reduced + Ammonium + Pyruvate | cytoplasm | 1.4.1.1 | GA0070618_6344 | -
CITMS: (R)-citramalate synthase | Acetyl-CoA + H2O + Pyruvate -> (R)-2-Methylmalate + Coenzyme A | cytoplasm | 2.3.1.182 | GA0070618_0606 | -
CITCIb: 2-methylmaleate hydratase | 2-Methylmaleate + H2O -> D-erythro-3-Methylmalate | cytoplasm | 4.2.1.35 | GA0070618_0589 and GA0070618_0588 | -
ORNTAC: ornithine transacetylase | N2-Acetyl-L-ornithine + L-Glutamate -> N-Acetyl-L-glutamate + Ornithine | cytoplasm | 2.3.1.35 | GA0070618_6384 | -